One subsystem of Staphylococcus aureus RF122 SEED model (ModelSEED/ProjectNotebooks), a genome-scale metabolic model of Staphylococcus aureus RF122: 5 reactions and 5 genes.

- Phosphate + Acetyl-CoA + H+ <-> CoA + Acetylphosphate in the cytosol. Acetyl-CoA:orthophosphate acetyltransferase (EC 2.3.1.8), encoded by peg.572.
- ATP + dGMP <-> ADP + dGDP in the cytosol. ATP:(d)GMP phosphotransferase (EC 2.7.4.8), encoded by peg.1331.
- ATP + GMP <-> ADP + GDP in the cytosol. ATP:(d)GMP phosphotransferase (EC 2.7.4.8), encoded by peg.1331.
- Glyceraldehyde3-phosphate <-> Glycerone-phosphate in the cytosol. D-Glyceraldehyde-3-phosphate ketol-isomerase (EC 5.3.1.1), encoded by peg.809.
- ADP + H+ + Carbamoylphosphate -> ATP + CO2 + NH3 in the cytosol. ATP:carbamate phosphotransferase (EC 2.7.2.2), encoded by (peg.2435) or (peg.1246).

Subsystem: MLST